Path2Models BMID000000141665: One carbon pool by folate
Organism: Anaplasma marginale (strain St. Maries)
13 reactions and 7 genes.
The model assigns no subsystems; reactions are grouped by the KEGG pathway of their KEGG reaction, so a group may be only a fragment of its pathway. Arrows are two-way because the pipeline did not curate directions.

1. 5,10-methylenetetrahydrofolate,NADPH:dUMP C-methyltransferase (MNXR16754_i), EC 2.1.1.148
   H(+) + (6R)-5,10-methylenetetrahydrofolate + dUMP + NADPH ⇌ dTMP + NADP(+) + (6S)-5,6,7,8-tetrahydrofolate  (intracellular)
   Genes: AM170

2. 5,10-methylenetetrahydrofolate:NADP+ oxidoreductase (MNXR3642_i), EC 1.5.1.5
   (6R)-5,10-methylenetetrahydrofolate + NADP(+) ⇌ (6R)-5,10-methenyltetrahydrofolate + NADPH  (intracellular)
   Genes: AM179

3. R04326 (MNXR15637_i), EC 2.1.2.2
   H2O + N(1)-(5-phospho-D-ribosyl)glycinamide(1-) + (6R)-5,10-methenyltetrahydrofolate ⇌ 2 H(+) + N(2)-formyl-N(1)-(5-phospho-D-ribosyl)glycinamide(2-) + (6S)-5,6,7,8-tetrahydrofolate  (intracellular)
   Genes: AM957

4. 10-Formyltetrahydrofolate:5'-phosphoribosylglycinamide formyltransferase (MNXR2551_i), EC 2.1.2.2
   H(+) + N(2)-formyl-N(1)-(5-phospho-D-ribosyl)glycinamide(2-) + (6S)-5,6,7,8-tetrahydrofolate ⇌ 10-formyltetrahydrofolate(2-) + N(1)-(5-phospho-D-ribosyl)glycinamide(1-)  (intracellular)
   Genes: AM957 or AM1099

5. 10-Formyltetrahydrofolate:5'-phosphoribosyl-5-amino-4-imidazolecarboxamide formyltransferase (MNXR588_i), EC 2.1.2.3
   10-formyltetrahydrofolate(2-) + 5-amino-1-(5-phospho-D-ribosyl)imidazole-4-carboxamide(2-) ⇌ 5-formamido-1-(5-phospho-D-ribosyl)imidazole-4-carboxamide(2-) + (6S)-5,6,7,8-tetrahydrofolate  (intracellular)
   Genes: AM1099 or AM957

6. 5,10-Methylenetetrahydrofolate:glycine hydroxymethyltransferase (MNXR2619_i), EC 2.1.2.1
   (6R)-5,10-methylenetetrahydrofolate + H2O + glycine ⇌ L-serine + (6S)-5,6,7,8-tetrahydrofolate  (intracellular)
   Genes: AM164

7. 10-Formyltetrahydrofolate:L-methionyl-tRNA N-formyltransferase (MNXR55425_i), EC 2.1.2.9
   (6S)-5,6,7,8-tetrahydrofolate + N-formylmethionyl-tRNA(fMet) ⇌ 10-formyltetrahydrofolate(2-) + Met-tRNA(Met)  (intracellular)
   Genes: AM313

8. 5,10-Methenyltetrahydrofolate 5-hydrolase (decyclizing) (MNXR3641_i), EC 3.5.4.9, 6.3.4.3
   H2O + (6R)-5,10-methenyltetrahydrofolate ⇌ H(+) + 10-formyltetrahydrofolate(2-)  (intracellular)
   Genes: AM179

9. Formate:tetrahydrofolate ligase (ADP-forming) (MNXR2319_i), EC 3.5.4.9, 6.3.4.3
   ATP + formate + (6S)-5,6,7,8-tetrahydrofolate ⇌ 10-formyltetrahydrofolate(2-) + ADP + phosphate  (intracellular)
   Genes: AM1099 or AM957

10. 5,10-Methylenetetrahydrofolate:D-alanine 2-hydroxymethyltransferase (MNXR14750_i), EC 2.1.2.7
   D-alanine zwitterion + (6R)-5,10-methylenetetrahydrofolate + H2O ⇌ 2-methylserine zwitterion + (6S)-5,6,7,8-tetrahydrofolate  (intracellular)
   Genes: AM164

11. S-aminomethyldihydrolipoylprotein:(6S)-tetrahydrofolate aminomethyltransferase (ammonia-forming) (MNXR55550_i), EC 2.1.2.10
   NH4(+) + dihydrolipoylprotein + (6R)-5,10-methylenetetrahydrofolate ⇌ (6S)-5,6,7,8-tetrahydrofolate + S(8)-aminomethyldihydrolipoylprotein  (intracellular)
   Genes: AM164

12. 5-Formyltetrahydrofolate cyclo-ligase (ADP-forming) (MNXR55443_i), EC 6.3.3.2
   H(+) + ATP + 5-Formyltetrahydrofolate ⇌ H(+) + (6R)-5,10-methenyltetrahydrofolate + ADP + phosphate  (intracellular)
   Genes: AM606

13. 5,10-methylenetetrahydrofolate:NAD+ oxidoreductase (MNXR3643_i), EC 1.5.1.15, 1.5.1.5
   (6R)-5,10-methylenetetrahydrofolate + NAD(+) ⇌ NADH(2-) + (6R)-5,10-methenyltetrahydrofolate  (intracellular)
   Genes: AM179

Genes: AM957, AM1099, AM170, AM164, AM179, AM606, AM313